ZS_bin_17_pep (JianfengLiu1/Biohydrogen_GEMs_iMeta): Transport, Inner Membrane
Organism: an organism or community that the file does not name
50 reactions and 7 genes.
The model file names no subsystems; reactions are grouped by the subsystem or pathway that their identifiers have in BiGG, VMH, KEGG or MetaCyc, so a group may be only a fragment of its pathway.

1. 1,2 diacylglycerol transport via flipping (periplasm to cytoplasm, n-C12:0) (12DGR120tipp)
   1,2-Diacyl-sn-glycerol (didodecanoyl, n-C12:0) [periplasm] -> 1,2-Diacyl-sn-glycerol (didodecanoyl, n-C12:0) [cytosol]
   MetaNetX MNXR94675

2. 1,2 diacylglycerol transport via flipping (periplasm to cytoplasm, n-C14:0) (12DGR140tipp)
   1,2-Diacyl-sn-glycerol (ditetradecanoyl, n-C14:0) [periplasm] -> 1,2-Diacyl-sn-glycerol (ditetradecanoyl, n-C14:0) [cytosol]
   MetaNetX MNXR94676

3. 2-Acyl-sn-glycero-3-phosphoethanolamine (n-C12:0) transporter via facilitated diffusion (periplasm) (2AGPE120tipp)
   2-Acyl-sn-glycero-3-phosphoethanolamine (n-C12:0) [periplasm] -> 2-Acyl-sn-glycero-3-phosphoethanolamine (n-C12:0) [cytosol]
   MetaNetX MNXR94750

4. 2-Acyl-sn-glycero-3-phosphoethanolamine (n-C14:0) transporter via facilitated diffusion (periplasm) (2AGPE140tipp)
   2-Acyl-sn-glycero-3-phosphoethanolamine (n-C14:0) [periplasm] -> 2-Acyl-sn-glycero-3-phosphoethanolamine (n-C14:0) [cytosol]
   MetaNetX MNXR94751

5. 2-Acyl-sn-glycero-3-phosphoethanolamine (n-C14:1) transporter via facilitated diffusion (periplasm) (2AGPE141tipp)
   2-Acyl-sn-glycero-3-phosphoethanolamine (n-C14:1) [periplasm] -> 2-Acyl-sn-glycero-3-phosphoethanolamine (n-C14:1) [cytosol]
   MetaNetX MNXR94752

6. 2-Acyl-sn-glycero-3-phosphoethanolamine (n-C16:0) transporter via facilitated diffusion (periplasm) (2AGPE160tipp)
   2-Acyl-sn-glycero-3-phosphoethanolamine (n-C16:0) [periplasm] -> 2-Acyl-sn-glycero-3-phosphoethanolamine (n-C16:0) [cytosol]
   MetaNetX MNXR94753

7. 2-Acyl-sn-glycero-3-phosphoethanolamine (n-C16:1) transporter via facilitated diffusion (periplasm) (2AGPE161tipp)
   2-Acyl-sn-glycero-3-phosphoethanolamine (n-C16:1) [periplasm] -> 2-Acyl-sn-glycero-3-phosphoethanolamine (n-C16:1) [cytosol]
   MetaNetX MNXR94754

8. 2-Acyl-sn-glycero-3-phosphoethanolamine (n-C18:0) transporter via facilitated diffusion (periplasm) (2AGPE180tipp)
   2-Acyl-sn-glycero-3-phosphoethanolamine (n-C18:0) [periplasm] -> 2-Acyl-sn-glycero-3-phosphoethanolamine (n-C18:0) [cytosol]
   MetaNetX MNXR94755

9. 2-Acyl-sn-glycero-3-phosphoethanolamine (n-C18:1) transporter via facilitated diffusion (periplasm) (2AGPE181tipp)
   2-Acyl-sn-glycero-3-phosphoethanolamine (n-C18:1) [periplasm] -> 2-Acyl-sn-glycero-3-phosphoethanolamine (n-C18:1) [cytosol]
   MetaNetX MNXR94756

10. 2-Acyl-sn-glycero-3-phosphoglycerol (n-C14:0) transporter via facilitated diffusion (periplasm) (2AGPG140tipp)
   2-Acyl-sn-glycero-3-phosphoglycerol (n-C14:0) [periplasm] -> 2-Acyl-sn-glycero-3-phosphoglycerol (n-C14:0) [cytosol]
   MetaNetX MNXR94765

11. 2-Acyl-sn-glycero-3-phosphoglycerol (n-C14:1) transporter via facilitated diffusion (periplasm) (2AGPG141tipp)
   2-Acyl-sn-glycero-3-phosphoglycerol (n-C14:1) [periplasm] -> 2-Acyl-sn-glycero-3-phosphoglycerol (n-C14:1) [cytosol]
   MetaNetX MNXR94766

12. 2-Acyl-sn-glycero-3-phosphoglycerol (n-C16:0) transporter via facilitated diffusion (periplasm) (2AGPG160tipp)
   2-Acyl-sn-glycero-3-phosphoglycerol (n-C16:0) [periplasm] -> 2-Acyl-sn-glycero-3-phosphoglycerol (n-C16:0) [cytosol]
   MetaNetX MNXR94767

13. 2-Acyl-sn-glycero-3-phosphoglycerol (n-C16:1) transporter via facilitated diffusion (periplasm) (2AGPG161tipp)
   2-Acyl-sn-glycero-3-phosphoglycerol (n-C16:1) [periplasm] -> 2-Acyl-sn-glycero-3-phosphoglycerol (n-C16:1) [cytosol]
   MetaNetX MNXR94768

14. 2-Acyl-sn-glycero-3-phosphoglycerol (n-C18:0) transporter via facilitated diffusion (periplasm) (2AGPG180tipp)
   2-Acyl-sn-glycero-3-phosphoglycerol (n-C18:0) [periplasm] -> 2-Acyl-sn-glycero-3-phosphoglycerol (n-C18:0) [cytosol]
   MetaNetX MNXR94769

15. 2-Acyl-sn-glycero-3-phosphoglycerol (n-C18:1) transporter via facilitated diffusion (periplasm) (2AGPG181tipp)
   2-Acyl-sn-glycero-3-phosphoglycerol (n-C18:1) [periplasm] -> 2-Acyl-sn-glycero-3-phosphoglycerol (n-C18:1) [cytosol]
   MetaNetX MNXR94770

16. L-aspartate transport via ABC system (periplasm) (ASPabcpp), EC 3.6.3.21
   L-Aspartate [periplasm] + ATP [cytosol] + H2O [cytosol] -> ADP [cytosol] + L-Aspartate [cytosol] + H+ [cytosol] + Phosphate [cytosol]
   Genes: ZS_bin_17_GM000243
   Rhea 29039, 29040; MetaNetX MNXR96103

17. CO2 transporter via diffusion (periplasm) (CO2tpp)
   CO2 [periplasm] <-> CO2 [cytosol]
   Genes: none (spontaneous)
   MetaNetX MNXR96810

18. Co transport via diffusion (periplasm to cytosol) (Cotpp)
   Carbon monoxide [periplasm] <-> Carbon monoxide [cytosol]
   Genes: none (spontaneous)
   MetaNetX MNXR96863

19. D-alanine transport in via proton symport (periplasm) (DALAt2pp)
   D-Alanine [periplasm] + H+ [periplasm] -> D-Alanine [cytosol] + H+ [cytosol]
   Rhea 28903, 28904; MetaNetX MNXR97135

20. L-glutamine transport via ABC system (periplasm) (GLNabcpp), EC 3.6.3.21
   ATP [cytosol] + L-Glutamine [periplasm] + H2O [cytosol] -> ADP [cytosol] + L-Glutamine [cytosol] + H+ [cytosol] + Phosphate [cytosol]
   Genes: ZS_bin_17_GM000243
   Rhea 29895, 29896; MetaNetX MNXR100258

21. L-glutamate transport via ABC system (periplasm) (GLUabcpp), EC 3.6.3.21
   ATP [cytosol] + L-Glutamate [periplasm] + H2O [cytosol] -> ADP [cytosol] + L-Glutamate [cytosol] + H+ [cytosol] + Phosphate [cytosol]
   Genes: ZS_bin_17_GM000243
   Rhea 29035, 29036; MetaNetX MNXR100299

22. Glycerol transport via channel (periplasm) (GLYCtpp)
   Glycerol [cytosol] <-> Glycerol [periplasm]
   Genes: none (spontaneous)
   Rhea 29675, 29676; MetaNetX MNXR100343

23. H2O transport via diffusion (periplasm) (H2Otpp)
   H2O [periplasm] <-> H2O [cytosol]
   Genes: ZS_bin_17_GM001385 (can also be spontaneous)
   Rhea 29667, 29668; MetaNetX MNXR98641

24. L-alanyl-L-glutamate transport in via proton symport (periplasm) (LALALGLUtpp)
   L-alanine-L-glutamate [periplasm] + H+ [periplasm] -> L-alanine-L-glutamate [cytosol] + H+ [cytosol]
   Genes: ZS_bin_17_GM001269
   Rhea 35131, 35132; MetaNetX MNXR101006

25. Magnesium transport in via proton symport (periplasm) (MGt2pp)
   H+ [periplasm] + Magnesium [periplasm] -> H+ [cytosol] + Magnesium [cytosol]
   Genes: ZS_bin_17_GM000440
   MetaNetX MNXR101553

26. Phosphatidate transport via ABC system (n-C12:0, periplasm) (PA120abcpp)
   ATP [cytosol] + H2O [cytosol] + 1,2-didodecanoyl-sn-glycerol 3-phosphate [cytosol] -> ADP [cytosol] + H+ [cytosol] + 1,2-didodecanoyl-sn-glycerol 3-phosphate [periplasm] + Phosphate [cytosol]
   Genes: ZS_bin_17_GM001513
   MetaNetX MNXR102304

27. Phosphatidate transport via ABC system (n-C14:0, periplasm) (PA140abcpp)
   ATP [cytosol] + H2O [cytosol] + 1,2-ditetradecanoyl-sn-glycerol 3-phosphate [cytosol] -> ADP [cytosol] + H+ [cytosol] + 1,2-ditetradecanoyl-sn-glycerol 3-phosphate [periplasm] + Phosphate [cytosol]
   Genes: ZS_bin_17_GM001513
   MetaNetX MNXR102305

28. Phosphatidylethanolamine transport via ABC system (n-C12:0, periplasm) (PE120abcpp)
   ATP [cytosol] + H2O [cytosol] + Phosphatidylethanolamine (didodecanoyl, n-C12:0) [cytosol] -> ADP [cytosol] + H+ [cytosol] + Phosphatidylethanolamine (didodecanoyl, n-C12:0) [periplasm] + Phosphate [cytosol]
   Genes: ZS_bin_17_GM001513
   MetaNetX MNXR102441

29. Phosphatidylethanolamine transport via ABC system (n-C14:0, periplasm) (PE140abcpp)
   ATP [cytosol] + H2O [cytosol] + Phosphatidylethanolamine (ditetradecanoyl, n-C14:0) [cytosol] -> ADP [cytosol] + H+ [cytosol] + Phosphatidylethanolamine (ditetradecanoyl, n-C14:0) [periplasm] + Phosphate [cytosol]
   Genes: ZS_bin_17_GM001513
   MetaNetX MNXR102442

30. Phosphatidylethanolamine transport via ABC system (n-C14:1, periplasm) (PE141abcpp)
   ATP [cytosol] + H2O [cytosol] + Phosphatidylethanolamine (ditetradec-7-enoyl, n-C14:1) [cytosol] -> ADP [cytosol] + H+ [cytosol] + Phosphatidylethanolamine (ditetradec-7-enoyl, n-C14:1) [periplasm] + Phosphate [cytosol]
   Genes: ZS_bin_17_GM001513
   MetaNetX MNXR102443

31. Phosphatidylethanolamine transport via ABC system (n-C16:0, periplasm) (PE160abcpp)
   ATP [cytosol] + H2O [cytosol] + Phosphatidylethanolamine (dihexadecanoyl, n-C16:0) [cytosol] -> ADP [cytosol] + H+ [cytosol] + Phosphatidylethanolamine (dihexadecanoyl, n-C16:0) [periplasm] + Phosphate [cytosol]
   Genes: ZS_bin_17_GM001513
   MetaNetX MNXR102444

32. Phosphatidylethanolamine transport via ABC system (n-C16:1, periplasm) (PE161abcpp)
   ATP [cytosol] + H2O [cytosol] + Phosphatidylethanolamine (dihexadec-9enoyl, n-C16:1) [cytosol] -> ADP [cytosol] + H+ [cytosol] + Phosphatidylethanolamine (dihexadec-9enoyl, n-C16:1) [periplasm] + Phosphate [cytosol]
   Genes: ZS_bin_17_GM001513
   MetaNetX MNXR102445

33. Phosphatidylethanolamine transport via ABC system (n-C18:0, periplasm) (PE180abcpp)
   ATP [cytosol] + H2O [cytosol] + Phosphatidylethanolamine (dioctadecanoyl, n-C18:0) [cytosol] -> ADP [cytosol] + H+ [cytosol] + Phosphatidylethanolamine (dioctadecanoyl, n-C18:0) [periplasm] + Phosphate [cytosol]
   Genes: ZS_bin_17_GM001513
   MetaNetX MNXR102450

34. Phosphatidylethanolamine transport via ABC system (n-C18:1, periplasm) (PE181abcpp)
   ATP [cytosol] + H2O [cytosol] + Phosphatidylethanolamine (dioctadec-11-enoyl, n-C18:1) [cytosol] -> ADP [cytosol] + H+ [cytosol] + Phosphatidylethanolamine (dioctadec-11-enoyl, n-C18:1) [periplasm] + Phosphate [cytosol]
   Genes: ZS_bin_17_GM001513
   MetaNetX MNXR102459

35. Phosphatidylglycerol transport via ABC system (n-C12:0, periplasm) (PG120abcpp)
   ATP [cytosol] + H2O [cytosol] + Phosphatidylglycerol (didodecanoyl, n-C12:0) [cytosol] -> ADP [cytosol] + H+ [cytosol] + Phosphatidylglycerol (didodecanoyl, n-C12:0) [periplasm] + Phosphate [cytosol]
   Genes: ZS_bin_17_GM001513
   MetaNetX MNXR102516

36. Phosphatidylglycerol transport via ABC system (n-C14:0, periplasm) (PG140abcpp)
   ATP [cytosol] + H2O [cytosol] + Phosphatidylglycerol (ditetradecanoyl, n-C14:0) [cytosol] -> ADP [cytosol] + H+ [cytosol] + Phosphatidylglycerol (ditetradecanoyl, n-C14:0) [periplasm] + Phosphate [cytosol]
   Genes: ZS_bin_17_GM001513
   MetaNetX MNXR102517

37. Phosphatidylglycerol transport via ABC system (n-C14:1, periplasm) (PG141abcpp)
   ATP [cytosol] + H2O [cytosol] + Phosphatidylglycerol (ditetradec-7-enoyl, n-C14:1) [cytosol] -> ADP [cytosol] + H+ [cytosol] + Phosphatidylglycerol (ditetradec-7-enoyl, n-C14:1) [periplasm] + Phosphate [cytosol]
   Genes: ZS_bin_17_GM001513
   MetaNetX MNXR102518

38. Phosphatidylglycerol transport via ABC system (n-C16:0, periplasm) (PG160abcpp)
   ATP [cytosol] + H2O [cytosol] + Phosphatidylglycerol (dihexadecanoyl, n-C16:0) [cytosol] -> ADP [cytosol] + H+ [cytosol] + Phosphatidylglycerol (dihexadecanoyl, n-C16:0) [periplasm] + Phosphate [cytosol]
   Genes: ZS_bin_17_GM001513
   MetaNetX MNXR102519

39. Phosphatidylglycerol transport via ABC system (n-C16:1, periplasm) (PG161abcpp)
   ATP [cytosol] + H2O [cytosol] + Phosphatidylglycerol (dihexadec-9-enoyl, n-C16:1) [cytosol] -> ADP [cytosol] + H+ [cytosol] + Phosphatidylglycerol (dihexadec-9-enoyl, n-C16:1) [periplasm] + Phosphate [cytosol]
   Genes: ZS_bin_17_GM001513
   MetaNetX MNXR102520

40. Phosphatidylglycerol transport via ABC system (n-C18:0, periplasm) (PG180abcpp)
   ATP [cytosol] + H2O [cytosol] + Phosphatidylglycerol (dioctadecanoyl, n-C18:0) [cytosol] -> ADP [cytosol] + H+ [cytosol] + Phosphatidylglycerol (dioctadecanoyl, n-C18:0) [periplasm] + Phosphate [cytosol]
   Genes: ZS_bin_17_GM001513
   MetaNetX MNXR102521

41. Phosphatidylglycerol transport via ABC system (n-C18:1, periplasm) (PG181abcpp)
   ATP [cytosol] + H2O [cytosol] + Phosphatidylglycerol (dioctadec-11-enoyl, n-C18:1) [cytosol] -> ADP [cytosol] + H+ [cytosol] + Phosphatidylglycerol (dioctadec-11-enoyl, n-C18:1) [periplasm] + Phosphate [cytosol]
   Genes: ZS_bin_17_GM001513
   MetaNetX MNXR102524

42. Phosphatidylglycerophosphate transport via ABC system (n-C12:0, periplasm) (PGP120abcpp)
   ATP [cytosol] + H2O [cytosol] + Phosphatidylglycerophosphate (didodecanoyl, n-C12:0) [cytosol] -> ADP [cytosol] + H+ [cytosol] + Phosphatidylglycerophosphate (didodecanoyl, n-C12:0) [periplasm] + Phosphate [cytosol]
   Genes: ZS_bin_17_GM001513
   MetaNetX MNXR102550

43. Phosphatidylglycerophosphate transport via ABC system (n-C14:0, periplasm) (PGP140abcpp)
   ATP [cytosol] + H2O [cytosol] + Phosphatidylglycerophosphate (ditetradecanoyl, n-C14:0) [cytosol] -> ADP [cytosol] + H+ [cytosol] + Phosphatidylglycerophosphate (ditetradecanoyl, n-C14:0) [periplasm] + Phosphate [cytosol]
   Genes: ZS_bin_17_GM001513
   MetaNetX MNXR102551

44. Phosphatidylglycerophosphate transport via ABC system (n-C16:1, periplasm) (PGP161abcpp)
   ATP [cytosol] + H2O [cytosol] + Phosphatidylglycerophosphate (dihexadec-9-enoyl, n-C16:1) [cytosol] -> ADP [cytosol] + H+ [cytosol] + Phosphatidylglycerophosphate (dihexadec-9-enoyl, n-C16:1) [periplasm] + Phosphate [cytosol]
   Genes: ZS_bin_17_GM001513
   MetaNetX MNXR102554

45. Inorganic diphosphatase (one proton translocation) (periplasm) (PPA_1pp), EC 3.6.1.1
   H2O [cytosol] + Diphosphate [cytosol] -> H+ [periplasm] + 2 Phosphate [cytosol]
   Genes: ZS_bin_17_GM000662
   Rhea 24576, 24577; KEGG R00004; MetaNetX MNXR100808

46. L-Prolinylglycine (Pro-Gly) transport via ABC system (periplasm) (PROGLYabcpp)
   ATP [cytosol] + H2O [cytosol] + L-Prolinylglycine [periplasm] -> ADP [cytosol] + H+ [cytosol] + Phosphate [cytosol] + L-Prolinylglycine [cytosol]
   MetaNetX MNXR103190

47. R 3 Hydroxy acid transport diffusion C141   periplasm (RHA141tpp)
   3 hydroxy cis myristol 7 en [periplasm] <-> 3 hydroxy cis myristol 7 en [cytosol]

48. Zinc transport out via antiport (periplasm) (ZN2t4pp)
   H+ [periplasm] + Potassium [periplasm] + Zinc [cytosol] -> H+ [cytosol] + Potassium [cytosol] + Zinc [periplasm]
   Genes: ZS_bin_17_GM001418
   MetaNetX MNXR105279

49. Citrate transport out via proton antiport (periplasm) (CITt3pp)
   Citrate [cytosol] + H+ [periplasm] -> Citrate [periplasm] + H+ [cytosol]
   MetaNetX MNXR96747

50. Citrate transport via sodium symport periplasm (CITt4pp)
   Citrate [periplasm] + 2 Sodium [periplasm] -> Citrate [cytosol] + 2 Sodium [cytosol]
   MetaNetX MNXR96749